AGORA2 Staphylococcus aureus M0565: Phenylalanine metabolism
Organism: Staphylococcus aureus M0565
11 reactions and 11 genes.

- D-Erythrose 4-phosphate + H2O + Phosphoenolpyruvate → 2-Dehydro-3-deoxy-D-arabino-heptonate 7-phosphate + phosphate in the cytosol. 3-deoxy-D-arabino-heptulosonate 7-phosphate synthetase (EC 4.1.2.15), encoded by U1W_RS12175 and unknown genes.
- 2-Dehydro-3-deoxy-D-arabino-heptonate 7-phosphate → 3-Dehydroquinate + phosphate in the cytosol. 3-dehydroquinate synthase (EC 4.2.3.4), encoded by U1W_RS10840.
- 3-Dehydroquinate → 3-Dehydroshikimate + H2O in the cytosol. 3-dehydroquinate dehydratase, irreversible (EC 4.2.1.10), encoded by U1W_RS07740.
- 3-Dehydroshikimate + H+ + NADPH ⇌ NADP+ + Shikimate in the cytosol. shikimate dehydrogenase (EC 1.1.1.25), encoded by U1W_RS11465.
- ATP + Shikimate → ADP + H+ + Shikimate 5-phosphate in the cytosol. shikimate kinase (EC 2.7.1.71), encoded by 1158687.3.1429_1.peg.
- Phosphoenolpyruvate + Shikimate 5-phosphate ⇌ 5-O-(1-Carboxyvinyl)-3-phosphoshikimate + phosphate in the cytosol. 3-phosphoshikimate 1-carboxyvinyltransferase (EC 2.5.1.19), encoded by 1158687.3.1353_6.peg.
- 5-O-(1-Carboxyvinyl)-3-phosphoshikimate → chorismate + phosphate in the cytosol. chorismate synthase (EC 4.2.3.5), encoded by 1158687.3.1355.peg.
- chorismate → Prephenate in the cytosol. chorismate mutase (EC 5.4.99.5), encoded by 1158687.3.1633_10.peg.
- L-Arogenate + Oxaloacetate ⇌ L-aspartate + Prephenate in the cytosol. L-arogenate:2-oxoglutarate aminotransferase (EC 2.6.1.57), encoded by 1158687.3.1869_21.peg or 1158687.3.645_17.peg.
- H+ + Prephenate → CO2 + H2O + keto-phenylpyruvate in the cytosol. prephenate dehydratase (EC 4.2.1.51), encoded by 1158687.3.1848_13.peg.
- 2-Oxoglutarate + L-phenylalanine ⇌ L-glutamate + keto-phenylpyruvate in the cytosol. Phenylalanine Transaminase (EC 2.6.1.1, 2.6.1.42, 2.6.1.5, 2.6.1.57, 2.6.1.58, 2.6.1.9), encoded by 1158687.3.1869_21.peg or 1158687.3.645_17.peg.

Genes: 1158687.3.1633_10.peg, 1158687.3.1355.peg, U1W_RS12175, U1W_RS10840, U1W_RS07740, 1158687.3.1869_21.peg, 1158687.3.645_17.peg, 1158687.3.1848_13.peg, 1158687.3.1353_6.peg, U1W_RS11465, 1158687.3.1429_1.peg